Aminoacyl-tRNA biosynthesis in Bartonella grahamii (strain as4aup)
Subsystem of Path2Models BMID000000140770, a genome-scale metabolic model of Bartonella grahamii (strain as4aup). It holds 25 reactions and 49 genes.
The model assigns no subsystems; reactions are grouped by the KEGG pathway of their KEGG reaction, so a group may be only a fragment of its pathway. Arrows are two-way because the pipeline did not curate directions.

1. 10-Formyltetrahydrofolate:L-methionyl-tRNA N-formyltransferase, EC 2.1.2.9
   (6S)-5,6,7,8-tetrahydrofolate + N-formylmethionyl-tRNA(fMet) ⇌ 10-formyltetrahydrofolate(2-) + Met-tRNA(Met)  (intracellular)
   Genes: Bgr_00720

2. L-Methionine:tRNAMet ligase (AMP-forming), EC 6.1.1.10
   H(+) + diphosphate(3-) + AMP + Met-tRNA(Met) ⇌ ATP + L-methionine zwitterion + tRNA(Met)  (intracellular)
   Genes: Bgr_10810 or MetaCyc_GJI6_1080_MONOMER

3. L-Cysteine:tRNA(Cys) ligase (AMP-forming), EC 6.1.1.16
   H(+) + ATP + L-cysteine zwitterion + tRNA(Cys) ⇌ diphosphate(3-) + AMP + L-cysteinyl-tRNA(Cys)  (intracellular)
   Genes: Bgr_06020 or MetaCyc_GJI6_600_MONOMER

4. L-glutamate:tRNA(Glu) ligase (AMP-forming), EC 6.1.1.17, 6.1.1.24
   ATP + L-glutamate + tRNA(Glu) ⇌ diphosphate(3-) + AMP + L-glutamyl-tRNA(Glu)  (intracellular)
   Genes: Bgr_07240 or Bgr_07310 or MetaCyc_GJI6_722_MONOMER or MetaCyc_GJI6_729_MONOMER

5. Glu-tRNA(Gln):L-glutamine amido-ligase(ADP-forming), EC 6.3.5.7
   H2O + ATP + L-glutamine zwitterion + L-glutamyl-tRNA(Glu) ⇌ 2 H(+) + ADP + L-glutamate + Gln-tRNA(Gln) + phosphate  (intracellular)
   Genes: Bgr_06780 or Bgr_11070 or Bgr_11080 or MetaCyc_GJI6_676_MONOMER or MetaCyc_GJI6_1106_MONOMER or MetaCyc_GJI6_1107_MONOMER

6. L-Glutamine:tRNA(Gln) ligase (AMP-forming), EC 6.1.1.18
   H(+) + diphosphate(3-) + AMP + Gln-tRNA(Gln) ⇌ ATP + L-glutamine zwitterion + tRNA(Gln)  (intracellular)

7. Asp-tRNA(Asn):L-glutamine amido-ligase (ADP-forming), EC 6.3.5.6
   H2O + ATP + L-glutamine zwitterion + L-aspartyl-tRNA(Asn) ⇌ 2 H(+) + ADP + L-glutamate + Asn-tRNA(Asn) + phosphate  (intracellular)
   Genes: Bgr_06780 or Bgr_11070 or Bgr_11080

8. L-Asparagine:tRNA(Asn) ligase (AMP-forming), EC 6.1.1.22
   H(+) + diphosphate(3-) + AMP + Asn-tRNA(Asn) ⇌ L-asparagine zwitterion + ATP + tRNA(Asn)  (intracellular)

9. L-Glutamate:tRNA(Gln) ligase (AMP-forming), EC 6.1.1.24
   H(+) + ATP + tRNA(Gln) + L-glutamate ⇌ diphosphate(3-) + AMP + L-glutamyl-tRNA(Glu)  (intracellular)
   Genes: MetaCyc_GJI6_722_MONOMER

10. L-Isoleucine:tRNA(Ile) ligase (AMP-forming), EC 6.1.1.5
   H(+) + diphosphate(3-) + AMP + L-isoleucyl-tRNA(Ile) ⇌ L-isoleucine zwitterion + ATP + tRNA(Ile)  (intracellular)
   Genes: Bgr_02710 or MetaCyc_GJI6_271_MONOMER

11. L-Histidine:tRNA(His) ligase (AMP-forming), EC 6.1.1.21
   H(+) + diphosphate(3-) + AMP + L-histidyl-tRNA(His) ⇌ L-histidine zwitterion + ATP + tRNA(His)  (intracellular)
   Genes: Bgr_15340 or MetaCyc_GJI6_1528_MONOMER

12. L-Phenylalanine:tRNA(Ala) ligase (AMP-forming), EC 6.1.1.20
   H(+) + diphosphate(3-) + AMP + L-phenylalanyl-tRNA(Phe) ⇌ ATP + tRNA(Phe) + L-phenylalanine  (intracellular)
   Genes: Bgr_00890 or Bgr_00900 or MetaCyc_GJI6_89_MONOMER or MetaCyc_GJI6_90_MONOMER

13. L-Arginine:tRNA(Arg) ligase (AMP-forming), EC 6.1.1.19
   2 H(+) + diphosphate(3-) + AMP + Arg-tRNA(Arg) ⇌ ATP + L-argininium(1+) + tRNA(Arg)  (intracellular)
   Genes: Bgr_12210 or MetaCyc_GJI6_1220_MONOMER

14. glycine:tRNA(Gly) ligase (AMP-forming), EC 6.1.1.14
   H(+) + diphosphate(3-) + AMP + glycyl-tRNA(Gly) ⇌ glycine + ATP + tRNA(Gly)  (intracellular)
   Genes: Bgr_04470 or Bgr_04480 or MetaCyc_GJI6_447_MONOMER or MetaCyc_GJI6_448_MONOMER

15. L-Aspartate:tRNA(Asp) ligase (AMP-forming), EC 6.1.1.12, 6.1.1.23
   ATP + L-aspartate(1-) + tRNA(Asp) ⇌ diphosphate(3-) + AMP + L-aspartyl-tRNA(Asn)  (intracellular)
   Genes: Bgr_12060 or MetaCyc_GJI6_1205_MONOMER

16. L-Serine:tRNA(Ser) ligase (AMP-forming), EC 6.1.1.11
   H(+) + diphosphate(3-) + AMP + L-seryl-tRNA(Ser) ⇌ ATP + L-serine + tRNA(Ser)  (intracellular)
   Genes: Bgr_06430 or MetaCyc_GJI6_641_MONOMER

17. L-serine:tRNASec ligase (AMP-forming), EC 6.1.1.11
   H(+) + ATP + L-serine + tRNA(Sec) ⇌ diphosphate(3-) + AMP + L-seryl-tRNA(Sec)  (intracellular)
   Genes: Bgr_06430 or MetaCyc_GJI6_641_MONOMER

18. L-Valine:tRNAVal ligase (AMP-forming), EC 6.1.1.9
   H(+) + diphosphate(3-) + AMP + L-valyl-tRNA(Val) ⇌ L-valine zwitterion + ATP + tRNA(Val)  (intracellular)
   Genes: Bgr_13390 or MetaCyc_GJI6_1336_MONOMER

19. L-Alanine:tRNA(Ala) ligase (AMP-forming), EC 6.1.1.7
   H(+) + diphosphate(3-) + AMP + Ala-tRNA(Ala) ⇌ ATP + L-alanine zwitterion + tRNA(Ala)  (intracellular)
   Genes: Bgr_12960 or MetaCyc_GJI6_1293_MONOMER

20. L-Lysine:tRNALys ligase (AMP-forming), EC 6.1.1.6
   H(+) + ATP + L-lysinium(1+) + MNXM95609 ⇌ diphosphate(3-) + AMP + L-lysyl-tRNA(Lys)  (intracellular)
   Genes: Bgr_00230 or MetaCyc_GJI6_23_MONOMER

21. L-Leucine:tRNA(Leu) ligase (AMP-forming), EC 6.1.1.4
   H(+) + diphosphate(3-) + AMP + Leu-tRNA(Leu) ⇌ L-leucine zwitterion + ATP + tRNA(Leu)  (intracellular)
   Genes: Bgr_18900 or MetaCyc_GJI6_1882_MONOMER

22. L-Threonine:tRNA(Thr) ligase (AMP-forming), EC 6.1.1.3
   H(+) + diphosphate(3-) + AMP + L-threonyl-tRNA(Thr) ⇌ L-threonine zwitterion + ATP + tRNA(Thr)  (intracellular)
   Genes: Bgr_11360 or MetaCyc_GJI6_1135_MONOMER

23. L-Tryptophan -tRNA(Trp) ligase (AMP-forming), EC 6.1.1.2
   H(+) + diphosphate(3-) + AMP + L-tryptophyl-tRNA(Trp) ⇌ ATP + tRNA(Trp) + L-tryptophan zwitterion  (intracellular)
   Genes: Bgr_15030 or MetaCyc_GJI6_1499_MONOMER

24. L-Tyrosine:tRNA(Tyr) ligase (AMP-forming), EC 6.1.1.1
   H(+) + diphosphate(3-) + AMP + L-tyrosyl-tRNA(Tyr) ⇌ ATP + L-tyrosine zwitterion + tRNA(Tyr)  (intracellular)
   Genes: Bgr_10600 or MetaCyc_GJI6_1059_MONOMER

25. L-proline:tRNA(Pro) ligase (AMP-forming), EC 6.1.1.15
   H(+) + diphosphate(3-) + AMP + L-prolyl-tRNA(Pro) ⇌ L-proline + ATP + tRNA(Pro)  (intracellular)
   Genes: Bgr_10480 or MetaCyc_GJI6_1046_MONOMER

Genes: Bgr_00720, Bgr_07240, Bgr_07310, MetaCyc_GJI6_722_MONOMER, MetaCyc_GJI6_729_MONOMER, Bgr_02710, MetaCyc_GJI6_271_MONOMER, Bgr_15340, MetaCyc_GJI6_1528_MONOMER, Bgr_00890, Bgr_00900, MetaCyc_GJI6_89_MONOMER, MetaCyc_GJI6_90_MONOMER, Bgr_12210, MetaCyc_GJI6_1220_MONOMER, Bgr_06020, MetaCyc_GJI6_600_MONOMER, Bgr_04470, Bgr_04480, MetaCyc_GJI6_447_MONOMER, MetaCyc_GJI6_448_MONOMER, Bgr_12060, MetaCyc_GJI6_1205_MONOMER, Bgr_06430, MetaCyc_GJI6_641_MONOMER, Bgr_10810, MetaCyc_GJI6_1080_MONOMER, Bgr_13390, MetaCyc_GJI6_1336_MONOMER, Bgr_12960, MetaCyc_GJI6_1293_MONOMER, Bgr_00230, MetaCyc_GJI6_23_MONOMER, Bgr_18900, MetaCyc_GJI6_1882_MONOMER, Bgr_11360, MetaCyc_GJI6_1135_MONOMER, Bgr_15030, MetaCyc_GJI6_1499_MONOMER, Bgr_10600, MetaCyc_GJI6_1059_MONOMER, Bgr_10480, MetaCyc_GJI6_1046_MONOMER, Bgr_06780, Bgr_11070, Bgr_11080, MetaCyc_GJI6_676_MONOMER, MetaCyc_GJI6_1106_MONOMER, MetaCyc_GJI6_1107_MONOMER